AGORA2 Lactobacillus oris F0423: Drug metabolism
Organism: Lactobacillus oris F0423
4 reactions and 2 genes.
Reactions are grouped by the subsystem they have in other AGORA2 strains.

1. Dihydrouracil Dehydrogenase (NADP) (5,6-dihydro-fluorouracil)
   5,6-Dihydro-5-fluorouracil + NADP+ ⇌ 5-Fluorouracil + H+ + NADPH  (cytoplasm)
   Genes: 944562.4.985_36.peg

2. Chloramphenicol Microbiota nitroreduction
   Chloramphenicol + H+ + NADPH ⇌ H2O + NADP+ + Nitrosochloramphenicol  (cytoplasm)
   Genes: 944562.4.46.peg

3. Clonazepam Microbiota nitroreduction
   Clonazepam + 3 H+ + 3 NADPH ⇌ 7-Aminoclonazepam + 2 H2O + 3 NADP+  (cytoplasm)
   Genes: 944562.4.46.peg

4. Nitrazepam Microbiota nitroreduction
   3 H+ + 3 NADPH + Nitrazepam, Benzalin, Neozepam ⇌ 7-Amino Nitrozepam + 2 H2O + 3 NADP+  (cytoplasm)
   Genes: 944562.4.46.peg

Genes: 944562.4.985_36.peg, 944562.4.46.peg